Anaplerotic Reactions in an organism or community that the file does not name
Subsystem of 49688 (SBRG/Pseudomonas_putida_GEMs), a genome-scale metabolic model of an organism or community that the file does not name. It holds 7 reactions and 9 genes.
The model file names no subsystems; reactions are grouped by the subsystem or pathway that their identifiers have in BiGG, VMH, KEGG or MetaCyc, so a group may be only a fragment of its pathway.

reaction | equation | compartment | EC | gene rule | PMID
Isocitrate lyase | Isocitrate => Glyoxylate + Succinate | cytosol | 4.1.3.1 | PP_4116 | -
malate synthase | Acetyl-CoA + Glyoxylate + H2O => CoA + H+ + L-Malate | cytosol | 4.1.3.2 | PP_0356 | -
malic enzyme NADP | L-Malate + NADP+ => CO2 + NADPH + Pyruvate | cytosol | 1.1.1.40 | PP_5085 | -
inorganic diphosphatase | H2O + Diphosphate => H+ + 2 Phosphate | cytosol | 3.6.1.1 | PP_0538 or PP_1620 or PP_5216 | -
inorganic triphosphatase | H2O + Inorganic triphosphate => H+ + Phosphate + Diphosphate | cytosol | 3.6.1.1 | PP_5216 | -
phosphoenolpyruvate carboxylase | CO2 + H2O + Phosphoenolpyruvate => H+ + Oxaloacetate + Phosphate | cytosol | 4.1.1.31 | PP_1505 | -
phosphoenolpyruvate carboxykinase | ATP + Oxaloacetate => ADP + CO2 + Phosphoenolpyruvate | cytosol | 4.1.1.49 | PP_0253 or 12633_00274 | -

Genes: PP_4116, PP_0356, PP_5085, PP_0538, PP_1620, PP_5216, PP_1505, PP_0253, 12633_00274